Nucleotide Salvage Pathway in an organism or community that the file does not name
Subsystem of SRR9222072.asm1 (Gibbons-Lab/2021_microbiome_course_data), a genome-scale metabolic model of an organism or community that the file does not name. It holds 121 reactions and 60 genes.
The model file names no subsystems; reactions are grouped by the subsystem or pathway that their identifiers have in BiGG, VMH, KEGG or MetaCyc, so a group may be only a fragment of its pathway.

1. 2',3'-cyclic-nucleotide phosphodiesterase (UMP) (periplasm), EC 3.1.4.16
   2',3'-Cyclic UMP + H2O -> 3 UMP + H+  (periplasm)
   Genes: k79_12_137

2. 3'-nucleotidase (UMP) (periplasm), EC 3.1.3.6
   3 UMP + H2O -> Phosphate + Uridine  (periplasm)
   Genes: k79_12_137 or k79_44_72

3. 2',3'-cyclic-nucleotide phosphodiesterase (CMP) (periplasm), EC 3.1.4.16
   2',3'-Cyclic CMP + H2O -> 3 CMP + H+  (periplasm)
   Genes: k79_12_137

4. 3'-nucleotidase (CMP) (periplasm), EC 3.1.3.6
   3 CMP + H2O -> Cytidine + Phosphate  (periplasm)
   Genes: k79_116_48 or k79_12_137 or k79_44_72

5. 2',3'-cyclic-nucleotide phosphodiesterase (AMP) (periplasm), EC 3.1.4.16
   2',3'-Cyclic AMP + H2O -> 3 AMP + H+  (periplasm)
   Genes: k79_12_137

6. 3'-nucleotidase (AMP) (periplasm), EC 3.1.3.6
   3 AMP + H2O -> Adenosine + Phosphate  (periplasm)
   Genes: k79_116_48 or k79_12_137 or k79_44_72

7. 2',3'-cyclic-nucleotide phosphodiesterase (GMP) (periplasm), EC 3.1.4.16
   2',3'-Cyclic GMP + H2O -> Guanosine 3 phosphate + H+  (periplasm)
   Genes: k79_12_137

8. 3'-nucleotidase (GMP) (periplasm), EC 3.1.3.6
   Guanosine 3 phosphate + H2O -> Guanosine + Phosphate  (periplasm)
   Genes: k79_12_137 or k79_44_72

9. Adenylate kinase, EC 2.7.4.3
   AMP + ATP <-> 2 ADP  (cytosol)
   Genes: k79_104_56

10. Adentylate kinase (GTP), EC 2.7.4.10, 2.7.4.4
   AMP + GTP <-> ADP + GDP  (cytosol)
   Genes: k79_104_56 or k79_73_10

11. Adenylate cyclase, EC 4.6.1.1
   ATP -> CAMP + Diphosphate  (cytosol)
   Genes: k79_117_67

12. 3',5'-cyclic-nucleotide phosphodiesterase, EC 3.1.4.17, 3.1.4.53
   CAMP + H2O -> AMP + H+  (cytosol)
   Genes: k79_37_61 or k79_87_25

13. ADPribose diphosphatase, EC 3.6.1.13
   ADPribose + H2O -> AMP + 2 H+ + Alpha-D-Ribose 5-phosphate  (cytosol)
   Genes: k79_104_81 or k79_12_100 or k79_60_75

14. Ap4A synthetase, EC 2.7.7
   2 ATP + H+ -> P1,P4-Bis(5'-adenosyl) tetraphosphate + Diphosphate  (cytosol)
   Genes: k79_41_22

15. Ap4A hydrolase, EC 3.6.1.41
   P1,P4-Bis(5'-adenosyl) tetraphosphate + H2O -> 2 ADP + 2 H+  (cytosol)

16. ATP amine hydrolysis (spontaneous), EC 3.5.4.17, 3.5.4.18
   ATP + H2O + H+ -> ITP + Ammonium  (cytosol)
   Genes: none (spontaneous)

17. Adentylate kinase (ITP)
   AMP + ITP <-> ADP + IDP  (cytosol)
   Genes: k79_104_56

18. Nucleoside-triphosphatase (ITP), EC 3.6.1.5
   H2O + ITP -> H+ + IDP + Phosphate  (cytosol)
   Genes: k79_44_5

19. Nucleoside triphosphate pyrophosphorylase (itp), EC 3.6.1.-, 3.6.1.8, 3.6.1.9
   H2O + ITP -> H+ + IMP + Diphosphate  (cytosol)
   Genes: k79_28_12

20. 5'-nucleotidase (IMP), EC 3.1.3.5, 3.1.3.99
   H2O + IMP -> Inosine + Phosphate  (cytosol)
   Genes: k79_116_48 or k79_6_11 or k79_73_118

21. Purine-nucleoside phosphorylase (Inosine), EC 2.4.2.1, 2.4.2.15
   Inosine + Phosphate <-> Hypoxanthine + Alpha-D-Ribose 1-phosphate  (cytosol)
   Genes: k79_73_61

22. Hypoxanthine phosphoribosyltransferase (Hypoxanthine), EC 2.4.2.8
   Hypoxanthine + 5-Phospho-alpha-D-ribose 1-diphosphate -> IMP + Diphosphate  (cytosol)
   Genes: k79_104_97 or k79_30_2

23. Purine-nucleoside phosphorylase (Deoxyinosine), EC 2.4.2.1, 2.4.2.4
   Deoxyinosine + Phosphate <-> 2-Deoxy-D-ribose 1-phosphate + Hypoxanthine  (cytosol)
   Genes: k79_73_61

24. Deoxyuridine phosphorylase, EC 2.4.2.1, 2.4.2.2, 2.4.2.3, 2.4.2.4
   Deoxyuridine + Phosphate <-> 2-Deoxy-D-ribose 1-phosphate + Uracil  (cytosol)
   Genes: k79_73_48 or k79_73_61

25. Purine-nucleoside phosphorylase (Deoxyadenosine), EC 2.4.2.1
   Deoxyadenosine + Phosphate <-> 2-Deoxy-D-ribose 1-phosphate + Adenine  (cytosol)
   Genes: k79_73_61

26. Purine-nucleoside phosphorylase (Deoxyguanosine), EC 2.4.2.1, 2.4.2.4
   Deoxyguanosine + Phosphate <-> 2-Deoxy-D-ribose 1-phosphate + Guanine  (cytosol)
   Genes: k79_73_61

27. Thymidine phosphorylase, EC 2.4.2.2, 2.4.2.4
   Phosphate + Thymidine <-> 2-Deoxy-D-ribose 1-phosphate + Thymine  (cytosol)
   Genes: k79_73_48

28. Guanine deaminase, EC 3.5.4.3
   Guanine + H2O + H+ -> Ammonium + Xanthine  (cytosol)
   Genes: k79_121_27 or k79_60_7 or k79_78_8

29. Purine-nucleoside phosphorylase (Xanthosine), EC 2.4.2.-, 2.4.2.1
   Phosphate + Xanthosine <-> Alpha-D-Ribose 1-phosphate + Xanthine  (cytosol)
   Genes: k79_73_61

30. Purine-nucleoside phosphorylase (Adenosine), EC 2.4.2.1
   Adenosine + Phosphate <-> Adenine + Alpha-D-Ribose 1-phosphate  (cytosol)
   Genes: k79_73_61

31. Adenine deaminase, EC 3.5.4.2
   Adenine + H2O + H+ -> Hypoxanthine + Ammonium  (cytosol)
   Genes: k79_121_26 or k79_85_34

32. Adenine phosphoribosyltransferase, EC 2.4.2.7, 2.4.2.8
   Adenine + 5-Phospho-alpha-D-ribose 1-diphosphate -> AMP + Diphosphate  (cytosol)
   Genes: k79_101_6 or k79_30_2 or k79_37_37 or k79_73_92

33. Purine-nucleoside phosphorylase (Guanosine), EC 2.4.2.1, 2.4.2.15
   Guanosine + Phosphate <-> Guanine + Alpha-D-Ribose 1-phosphate  (cytosol)
   Genes: k79_73_61

34. Guanine phosphoribosyltransferase, EC 2.4.2.22, 2.4.2.7, 2.4.2.8
   Guanine + 5-Phospho-alpha-D-ribose 1-diphosphate -> GMP + Diphosphate  (cytosol)
   Genes: k79_104_97 or k79_30_2 or k79_37_37 or k79_73_92

35. Guanylate kinase (GMP:ATP), EC 2.7.4.8
   ATP + GMP <-> ADP + GDP  (cytosol)
   Genes: k79_73_10

36. 5'-nucleotidase (GMP), EC 3.1.3.5
   GMP + H2O -> Guanosine + Phosphate  (cytosol)
   Genes: k79_116_48 or k79_12_137 or k79_6_11

37. Pyrimidine-nucleoside phosphorylase (uracil), EC 2.4.2.2, 2.4.2.3
   Phosphate + Uridine <-> Alpha-D-Ribose 1-phosphate + Uracil  (cytosol)
   Genes: k79_73_48

38. Uracil phosphoribosyltransferase, EC 2.4.2.9
   5-Phospho-alpha-D-ribose 1-diphosphate + Uracil -> Diphosphate + UMP  (cytosol)
   Genes: k79_104_97 or k79_118_6

39. 5'-nucleotidase (UMP), EC 3.1.3.5
   H2O + UMP -> Phosphate + Uridine  (cytosol)
   Genes: k79_116_48 or k79_12_137 or k79_6_11

40. Uridine kinase  ATPUridine, EC 2.7.1.213, 2.7.1.48
   ATP + Uridine -> ADP + H+ + UMP  (cytosol)
   Genes: k79_110_19

41. UMP kinase, EC 2.7.4.14, 2.7.4.22, 2.7.4.4
   ATP + UMP <-> ADP + UDP  (cytosol)
   Genes: k79_73_30 or k79_92_15 or (k79_73_30 and k79_92_15)

42. Uridine kinase (GTP:Uridine), EC 2.7.1.48
   GTP + Uridine -> GDP + H+ + UMP  (cytosol)
   Genes: k79_110_19

43. Xanthine phosphoribosyltransferase, EC 2.4.2.22, 2.4.2.8
   5-Phospho-alpha-D-ribose 1-diphosphate + Xanthine -> Diphosphate + Xanthosine 5'-phosphate  (cytosol)
   Genes: k79_101_6 or k79_104_97 or k79_30_2

44. 5'-nucleotidase (XMP), EC 3.1.3.5
   H2O + Xanthosine 5'-phosphate -> Phosphate + Xanthosine  (cytosol)
   Genes: k79_116_48 or k79_12_137 or k79_6_11

45. Cytosine deaminase, EC 3.5.4.1
   Cytosine + H2O + H+ -> Ammonium + Uracil  (cytosol)
   Genes: k79_78_8

46. Cytidylate kinase (CMP), EC 2.7.4.14, 2.7.4.25
   ATP + CMP <-> ADP + CDP  (cytosol)
   Genes: k79_73_30

47. Nucleoside-diphosphate kinase (ATP:CDP), EC 2.7.4.6
   ATP + CDP <-> ADP + CTP  (cytosol)
   Genes: k79_104_56 or k79_83_83

48. Nucleoside-triphosphatase (CTP), EC 3.6.1.15, 3.6.1.5
   CTP + H2O -> CDP + H+ + Phosphate  (cytosol)
   Genes: k79_28_13 or k79_44_5

49. Pyruvate kinase(4), EC 2.7.1.40
   CDP + H+ + Phosphoenolpyruvate -> CTP + Pyruvate  (cytosol)
   Genes: k79_83_83

50. Nucleoside triphosphate pyrophosphorylase (ctp), EC 3.6.1.65, 3.6.1.8, 3.6.1.9
   CTP + H2O -> CMP + H+ + Diphosphate  (cytosol)
   Genes: k79_60_75

51. Ribonucleoside triphosphate reductase  CTP, EC 1.17.4.2
   CTP + Reduced thioredoxin -> DCTP + H2O + Oxidized thioredoxin  (cytosol)
   Genes: k79_104_166 or k79_106_9 or k79_121_87 or (k79_121_87 and k79_121_94)

52. DCTP deaminase, EC 3.5.4.13
   DCTP + H2O + H+ -> DUTP + Ammonium  (cytosol)
   Genes: k79_78_8

53. DUTP diphosphatase, EC 3.6.1.-, 3.6.1.23, 3.6.1.9
   DUTP + H2O -> DUMP + H+ + Diphosphate  (cytosol)
   Genes: k79_60_75

54. 5'-nucleotidase (dUMP), EC 3.1.3.5, 3.1.3.89
   DUMP + H2O -> Deoxyuridine + Phosphate  (cytosol)
   Genes: k79_116_48 or k79_12_137

55. Deoxyuridine kinase (ATP:Deoxyuridine), EC 2.7.1.145, 2.7.1.21
   ATP + Deoxyuridine -> ADP + DUMP + H+  (cytosol)
   Genes: k79_37_64

56. Thymidylate synthase, EC 2.1.1.45
   DUMP + 5,10-Methylenetetrahydrofolate -> 7,8-Dihydrofolate + DTMP  (cytosol)
   Genes: k79_73_54

57. DTMP kinase, EC 2.7.4.12, 2.7.4.13, 2.7.4.9
   ATP + DTMP <-> ADP + DTDP  (cytosol)
   Genes: k79_70_10

58. Nucleoside-diphosphate kinase (ATP:dTDP), EC 2.7.4.6
   ATP + DTDP <-> ADP + DTTP  (cytosol)
   Genes: k79_104_56

59. Nucleoside triphosphate pyrophosphorylase (dttp), EC 3.6.1.19, 3.6.1.9
   DTTP + H2O -> DTMP + H+ + Diphosphate  (cytosol)
   Genes: k79_101_59 or k79_60_75

60. 5'-nucleotidase (dTMP), EC 3.1.3.35, 3.1.3.5, 3.1.3.89
   DTMP + H2O -> Phosphate + Thymidine  (cytosol)
   Genes: k79_116_48 or k79_12_137

61. Thymidine kinase (ATP:thymidine), EC 2.7.1.145, 2.7.1.21
   ATP + Thymidine -> ADP + DTMP + H+  (cytosol)
   Genes: k79_37_64

62. Uridylate kinase (dUMP), EC 2.7.4.13, 2.7.4.4, 2.7.4.9
   ATP + DUMP <-> ADP + DUDP  (cytosol)
   Genes: k79_70_10 or k79_73_30 or k79_92_15

63. Nucleoside-diphosphate kinase (ATP:dUDP), EC 2.7.4.6
   ATP + DUDP <-> ADP + DUTP  (cytosol)
   Genes: k79_104_56

64. Nucleoside-diphosphate kinase (ATP:dCDP), EC 2.7.4.6
   ATP + DCDP <-> ADP + DCTP  (cytosol)
   Genes: k79_104_56

65. Nucleoside triphosphate pyrophosphorylase (dctp), EC 3.6.1.12, 3.6.1.65, 3.6.1.9
   DCTP + H2O -> DCMP + H+ + Diphosphate  (cytosol)
   Genes: k79_60_75

66. Cytidylate kinase (dCMP), EC 2.7.4.13, 2.7.4.14, 2.7.4.25
   ATP + DCMP <-> ADP + DCDP  (cytosol)
   Genes: k79_73_30

67. 5'-nucleotidase (dCMP), EC 3.1.3.5, 3.1.3.89
   DCMP + H2O -> Deoxycytidine + Phosphate  (cytosol)
   Genes: k79_116_48 or k79_12_137

68. Deoxycytidine deaminase, EC 3.5.4.5
   Deoxycytidine + H2O + H+ -> Deoxyuridine + Ammonium  (cytosol)
   Genes: k79_28_55 or k79_78_8

69. Ribonucleoside-triphosphate reductase (CTP) (flavodoxin)
   CTP + Flavodoxin (reduced) - obsolete -> DCTP + Flavodoxin (oxidized) - obsolete + H2O  (cytosol)
   Genes: k79_121_87 or (k79_121_87 and k79_121_94)

70. Ribonucleoside-diphosphate reductase (CDP), EC 1.17.4.1
   CDP + Reduced thioredoxin -> DCDP + H2O + Oxidized thioredoxin  (cytosol)
   Genes: k79_104_166 or k79_106_9 or k79_92_11 or (k79_104_166 and k79_92_11) or (k79_106_9 and k79_92_11) or (k79_92_11 and k79_92_12)

71. Ribonucleoside-diphosphate reductase (CDP) (glutaredoxin)
   CDP + Glutaredoxin (reduced) -> DCDP + Glutaredoxin (oxidized) + H2O  (cytosol)
   Genes: k79_92_11 or (k79_92_11 and k79_92_12)

72. Deoxyadenylate kinase, EC 2.7.4.11, 2.7.4.13, 2.7.4.3
   ATP + DAMP <-> ADP + DADP  (cytosol)
   Genes: k79_104_56

73. Nucleoside-diphosphate kinase (ATP:dADP), EC 2.7.4.6
   ATP + DADP <-> ADP + DATP  (cytosol)
   Genes: k79_104_56

74. DATP amine hydrolysis (spontaneous)
   DATP + H2O + H+ -> DITP(4-) + Ammonium  (cytosol)
   Genes: none (spontaneous)

75. Nucleoside triphosphate pyrophosphorylase (ditp), EC 3.6.1.-, 3.6.1.66
   DITP(4-) + H2O -> DIMP C10H12N4O7P + H+ + Diphosphate  (cytosol)
   Genes: k79_28_12

76. 5'-nucleotidase (dIMP)
   DIMP C10H12N4O7P + H2O -> Deoxyinosine + Phosphate  (cytosol)
   Genes: k79_116_48

77. Diguanylate cyclase
   2 GTP -> Cyclic diguanosine monophosphate + 2 Diphosphate  (cytosol)
   Genes: k79_101_10 or k79_28_122 or k79_37_61 or k79_41_32 or k79_41_37 or k79_50_119 or k79_71_3

78. GTP diphosphohydrolase, EC 3.6.1.5
   GTP + 2 H2O -> GMP + 2 H+ + 2 Phosphate  (cytosol)
   Genes: k79_73_91

79. GTP amine hydrolysis (spontaneous)
   GTP + H2O + H+ -> Ammonium + XTP  (cytosol)
   Genes: none (spontaneous)

80. Nucleoside triphosphate pyrophosphorylase (xtp), EC 3.6.1.-, 3.6.1.66
   H2O + XTP -> H+ + Diphosphate + Xanthosine 5'-phosphate  (cytosol)
   Genes: k79_28_12

81. Guanylate cyclase, EC 4.6.1.1, 4.6.1.2
   GTP -> 3',5'-Cyclic GMP + Diphosphate  (cytosol)
   Genes: k79_28_122 or k79_37_61 or k79_50_119 or k79_71_3

82. 3',5'-cyclic-nucleotide phosphodiesterase, EC 3.1.4.17, 3.1.4.35
   3',5'-Cyclic GMP + H2O -> GMP + H+  (cytosol)
   Genes: k79_101_67 or k79_37_61 or k79_41_9 or k79_87_25

83. Linear diguanylate phosphodiesterase
   5-Phosphoguanylyl(3->5)guanosine + H2O -> 2 GMP + H+  (cytosol)
   Genes: k79_37_61

84. Nucleoside-diphosphate kinase (ATP:GDP), EC 2.7.4.6
   ATP + GDP <-> ADP + GTP  (cytosol)
   Genes: k79_104_56 or k79_83_83

85. Nucleoside-diphosphate kinase (ATP:UDP), EC 2.7.4.6
   ATP + UDP <-> ADP + UTP  (cytosol)
   Genes: k79_104_56

86. Nucleoside triphosphate pyrophosphorylase (utp), EC 3.6.1.8, 3.6.1.9
   H2O + UTP -> H+ + Diphosphate + UMP  (cytosol)
   Genes: k79_101_59

87. Ribonucleoside triphosphate reductase  UTP, EC 1.17.4.2
   Reduced thioredoxin + UTP -> DUTP + H2O + Oxidized thioredoxin  (cytosol)
   Genes: k79_104_166 or k79_106_9 or k79_121_87 or (k79_121_87 and k79_121_94)

88. Ribonucleoside-triphosphate reductase (UTP) (flavodoxin)
   Flavodoxin (reduced) - obsolete + UTP -> DUTP + Flavodoxin (oxidized) - obsolete + H2O  (cytosol)
   Genes: k79_121_87 or (k79_121_87 and k79_121_94)

89. Nicotinate-nucleotide adenylyltransferase, EC 2.7.7.1, 2.7.7.18
   ATP + H+ + Nicotinate D-ribonucleotide <-> Deamino-NAD+ + Diphosphate  (cytosol)
   Genes: k79_110_16

90. 5'-nucleotidase (dUMP), EC 3.1.3.5, 3.1.3.89
   DUMP + H2O -> Deoxyuridine + Phosphate  (periplasm)
   Genes: k79_12_137

91. 5'-nucleotidase (UMP), EC 3.1.3.5
   H2O + UMP -> Phosphate + Uridine  (periplasm)
   Genes: k79_12_137 or k79_44_72

92. 5'-nucleotidase (dCMP), EC 3.1.3.5, 3.1.3.89
   DCMP + H2O -> Deoxycytidine + Phosphate  (periplasm)
   Genes: k79_12_137

93. 5'-nucleotidase (CMP), EC 3.1.3.5, 3.1.3.91
   CMP + H2O -> Cytidine + Phosphate  (cytosol)
   Genes: k79_116_48 or k79_12_137 or k79_6_11

94. Cytidine deaminase, EC 3.5.4.5
   Cytidine + H2O + H+ -> Ammonium + Uridine  (cytosol)
   Genes: k79_28_55

95. ATP:cytidine 5'-phosphotransferase, EC 2.7.1.213, 2.7.1.48
   ATP + Cytidine -> ADP + CMP + H+  (cytosol)
   Genes: k79_110_19

96. Cytidine kinase (GTP), EC 2.7.1.213, 2.7.1.48
   Cytidine + GTP -> CMP + GDP + H+  (cytosol)
   Genes: k79_110_19

97. 5'-nucleotidase (dTMP), EC 3.1.3.35, 3.1.3.5, 3.1.3.89
   DTMP + H2O -> Phosphate + Thymidine  (periplasm)
   Genes: k79_12_137

98. 5'-nucleotidase (dAMP), EC 3.1.3.5, 3.1.3.89
   DAMP + H2O -> Deoxyadenosine + Phosphate  (cytosol)
   Genes: k79_116_48 or k79_12_137 or k79_6_11

99. Deoxyadenosine deaminase, EC 3.5.4.4
   Deoxyadenosine + H2O + H+ -> Deoxyinosine + Ammonium  (cytosol)
   Genes: k79_78_8

100. 5'-nucleotidase (dAMP), EC 3.1.3.5, 3.1.3.89
   DAMP + H2O -> Deoxyadenosine + Phosphate  (periplasm)
   Genes: k79_12_137

101. 5'-nucleotidase (AMP), EC 3.1.3.5
   AMP + H2O -> Adenosine + Phosphate  (cytosol)
   Genes: k79_116_48 or k79_12_137 or k79_6_11 or k79_73_118

102. Adenosine deaminase, EC 3.5.4.4
   Adenosine + H2O + H+ -> Inosine + Ammonium  (cytosol)
   Genes: k79_121_27 or k79_78_8

103. Adenosine kinase, EC 2.7.1.20, 2.7.1.74
   Adenosine + ATP -> ADP + AMP + H+  (cytosol)
   Genes: k79_104_56 or k79_78_5

104. Nucleoside-triphosphatase (GTP), EC 3.6.1.15, 3.6.1.5, 3.6.5.1, 3.6.5.2, 3.6.5.3, 3.6.5.4, 3.6.5.5, 3.6.5.6
   GTP + H2O -> GDP + H+ + Phosphate  (cytosol)
   Genes: k79_104_32 or k79_28_20 or k79_41_5 or k79_44_5 or (k79_104_32 and k79_104_33 and k79_28_12)

105. Nucleoside triphosphate pyrophosphorylase (gtp), EC 3.6.1.-, 3.6.1.8, 3.6.1.9
   GTP + H2O -> GMP + H+ + Diphosphate  (cytosol)
   Genes: k79_60_75 or k79_92_11

106. Pyruvate kinase(2), EC 2.7.1.40
   H+ + Phosphoenolpyruvate + UDP -> Pyruvate + UTP  (cytosol)
   Genes: k79_83_83

107. Pyruvate kinase(3), EC 2.7.1.40
   GDP + H+ + Phosphoenolpyruvate -> GTP + Pyruvate  (cytosol)
   Genes: k79_83_83

108. Ribonucleoside-diphosphate reductase (ADP), EC 1.17.4.1
   ADP + Reduced thioredoxin -> DADP + H2O + Oxidized thioredoxin  (cytosol)
   Genes: k79_104_166 or k79_106_9 or k79_92_11 or (k79_104_166 and k79_92_11) or (k79_106_9 and k79_92_11) or (k79_92_11 and k79_92_12)

109. Ribonucleoside-diphosphate reductase (ADP) (glutaredoxin)
   ADP + Glutaredoxin (reduced) -> DADP + Glutaredoxin (oxidized) + H2O  (cytosol)
   Genes: k79_92_11 or (k79_92_11 and k79_92_12)

110. Ribonucleoside-diphosphate reductase (GDP), EC 1.17.4.1
   GDP + Reduced thioredoxin -> DGDP + H2O + Oxidized thioredoxin  (cytosol)
   Genes: k79_104_166 or k79_106_9 or k79_92_11 or (k79_104_166 and k79_92_11) or (k79_106_9 and k79_92_11) or (k79_92_11 and k79_92_12)

111. Deoxyguanylate kinase (dGMP:ATP), EC 2.7.4.12, 2.7.4.13, 2.7.4.8
   ATP + DGMP <-> ADP + DGDP  (cytosol)
   Genes: k79_73_10

112. Nucleoside-diphosphate kinase (ATP:dGDP), EC 2.7.4.6
   ATP + DGDP <-> ADP + DGTP  (cytosol)
   Genes: k79_104_56

113. Nucleoside triphosphate pyrophosphorylase (dgtp), EC 3.6.1.-, 3.6.1.19, 3.6.1.9
   DGTP + H2O -> DGMP + H+ + Diphosphate  (cytosol)
   Genes: k79_60_75

114. 5'-nucleotidase (dGMP), EC 3.1.3.5, 3.1.3.89
   DGMP + H2O -> Deoxyguanosine + Phosphate  (cytosol)
   Genes: k79_116_48 or k79_12_137 or k79_6_11

115. Ribonucleoside-diphosphate reductase (GDP) (glutaredoxin)
   GDP + Glutaredoxin (reduced) -> DGDP + Glutaredoxin (oxidized) + H2O  (cytosol)
   Genes: k79_92_11 or (k79_92_11 and k79_92_12)

116. Ribonucleoside-diphosphate reductase (UDP), EC 1.17.4.1
   Reduced thioredoxin + UDP -> DUDP + H2O + Oxidized thioredoxin  (cytosol)
   Genes: k79_104_166 or k79_106_9 or k79_92_11 or (k79_104_166 and k79_92_11) or (k79_106_9 and k79_92_11) or (k79_92_11 and k79_92_12)

117. Ribonucleoside-diphosphate reductase (UDP) (glutaredoxin)
   Glutaredoxin (reduced) + UDP -> DUDP + Glutaredoxin (oxidized) + H2O  (cytosol)
   Genes: k79_92_11 or (k79_92_11 and k79_92_12)

118. Ribonucleoside triphosphate reductase  ATP, EC 1.17.4.2
   ATP + Reduced thioredoxin -> DATP + H2O + Oxidized thioredoxin  (cytosol)
   Genes: k79_104_166 or k79_106_9 or k79_121_87 or (k79_121_87 and k79_121_94)

119. Ribonucleoside-triphosphate reductase (ATP) (flavodoxin)
   ATP + Flavodoxin (reduced) - obsolete -> DATP + Flavodoxin (oxidized) - obsolete + H2O  (cytosol)
   Genes: k79_121_87 or (k79_121_87 and k79_121_94)

120. Ribonucleoside triphosphate reductase  GTP, EC 1.17.4.2
   GTP + Reduced thioredoxin -> DGTP + H2O + Oxidized thioredoxin  (cytosol)
   Genes: k79_104_166 or k79_106_9 or k79_121_87 or (k79_121_87 and k79_121_94)

121. Ribonucleoside-triphosphate reductase (GTP) (flavodoxin)
   Flavodoxin (reduced) - obsolete + GTP -> DGTP + Flavodoxin (oxidized) - obsolete + H2O  (cytosol)
   Genes: k79_121_87 or (k79_121_87 and k79_121_94)

Genes: k79_12_137, k79_44_72, k79_116_48, k79_121_27, k79_78_8, k79_121_26, k79_85_34, k79_104_56, k79_73_10, k79_117_67, k79_78_5, k79_104_81, k79_12_100, k79_60_75, k79_101_6, k79_30_2, k79_37_37, k79_73_92, k79_41_22, k79_28_55, k79_110_19, k79_73_30, k79_101_10, k79_28_122, k79_37_61, k79_41_32, k79_41_37, k79_50_119, k79_71_3, k79_70_10, k79_37_64, k79_73_48, k79_73_61, k79_73_91, k79_60_7, k79_104_97, k79_83_83, k79_110_16, k79_6_11, k79_73_118, k79_44_5, k79_104_32, k79_28_20, k79_41_5, k79_104_33, k79_28_12, k79_28_13, k79_92_11, k79_101_59, k79_87_25, k79_101_67, k79_41_9, k79_104_166, k79_106_9, k79_92_12, k79_121_87, k79_121_94, k79_73_54, k79_92_15, k79_118_6